One subsystem of Model Exported from COBRA Toolbox (emilpaulitz/PCM), a genome-scale metabolic model of an organism or community that the file does not name: 4 reactions and 2 genes.

1. L-Phenylalanine:2-oxoglutarate aminotransferase, EC 2.6.1.1, 2.6.1.9
   alpha-Ketoglutarate, 2-Oxoglutarate + Phenylalanine + 0.0205236 prot_G00537 => Glutamate + Phenylpyruvate  (chloroplast)
   Genes: ATBay_0_2G22120

2. L-Phenylalanine:2-oxoglutarate aminotransferase (reversible), EC 2.6.1.1, 2.6.1.9
   Glutamate + Phenylpyruvate + 0.0205236 prot_G00537 => alpha-Ketoglutarate, 2-Oxoglutarate + Phenylalanine  (chloroplast)
   Genes: ATBay_0_2G22120

3. L-Phenylalanine:2-oxoglutarate aminotransferase, EC 2.6.1.1, 2.6.1.9
   alpha-Ketoglutarate, 2-Oxoglutarate + Phenylalanine + 0.0205773 prot_G01087 => Glutamate + Phenylpyruvate  (chloroplast)
   Genes: ATBay_0_4G38970

4. L-Phenylalanine:2-oxoglutarate aminotransferase (reversible), EC 2.6.1.1, 2.6.1.9
   Glutamate + Phenylpyruvate + 0.0205773 prot_G01087 => alpha-Ketoglutarate, 2-Oxoglutarate + Phenylalanine  (chloroplast)
   Genes: ATBay_0_4G38970

Genes: ATBay_0_2G22120, ATBay_0_4G38970

Subsystem: MetaCyc:L-phenylalanine degradation III